Purine catabolism in Ruminococcus nov ERR2230055
Subsystem of AGORA2 Ruminococcus nov ERR2230055, a genome-scale metabolic model of Ruminococcus nov ERR2230055, version 2.01. It holds 7 reactions and 4 genes.

1. 5aizc decarboxylase (5AIZCDC), EC 4.1.1.21
   5-amino-1-(5-phospho-D-ribosyl)imidazole-4-carboxylate + proton → 5-amino-1-(5-phospho-D-ribosyl)imidazole + Carbon dioxide  (cytosol)
   Genes: (ERR2230055.contigs.RAST.CDS.2166 and unknown gene) or ERR2230055.contigs.RAST.CDS.2166

2. Purine-Nucleoside Phosphorylase (Deoxyadenosine) (PUNP2), EC 2.4.2.1
   2-deoxyadenosine + hydrogenphosphate ⇌ 2-Deoxy-D-ribose 1-phosphate + Adenine  (cytosol)
   Genes: ERR2230055.contigs.RAST.CDS.1476

3. Purine-Nucleoside Phosphorylase (Deoxyguanosine) (PUNP4), EC 2.4.2.1, 2.4.2.4
   Deoxyguanosine + hydrogenphosphate ⇌ 2-Deoxy-D-ribose 1-phosphate + Guanine  (cytosol)
   Genes: ERR2230055.contigs.RAST.CDS.1476

4. Purine-Nucleoside Phosphorylase (Deoxyinosine) (PUNP6), EC 2.4.2.1, 2.4.2.4
   Deoxyinosine + hydrogenphosphate ⇌ 2-Deoxy-D-ribose 1-phosphate + Hypoxanthine  (cytosol)
   Genes: ERR2230055.contigs.RAST.CDS.1476

5. Purine-Nucleoside Phosphorylase (Inosine) (PUNP5), EC 2.4.2.1, 2.4.2.15
   Inosine + hydrogenphosphate ⇌ Hypoxanthine + alpha-D-Ribose 1-phosphate  (cytosol)
   Genes: ERR2230055.contigs.RAST.CDS.1476

6. Purine-Nucleoside Phosphorylase (Guanosine) (PUNP3), EC 2.4.2.1, 2.4.2.15
   Guanosine + hydrogenphosphate ⇌ Guanine + alpha-D-Ribose 1-phosphate  (cytosol)
   Genes: ERR2230055.contigs.RAST.CDS.1476

7. Xanthine phosphoribosyltransferase, reversible (XPPTr), EC 2.4.2.22, 2.4.2.8
   Diphosphate + Xanthosine 5-phosphate ⇌ 5-Phospho-alpha-D-ribose 1-diphosphate + Xanthine  (cytosol)
   Genes: ERR2230055.contigs.RAST.CDS.1466 or ERR2230055.contigs.RAST.CDS.2472

Genes: ERR2230055.contigs.RAST.CDS.2166, ERR2230055.contigs.RAST.CDS.1476, ERR2230055.contigs.RAST.CDS.1466, ERR2230055.contigs.RAST.CDS.2472